Naphthalene degradation - Listeria ivanovii subsp. ivanovii WSLC 3010
KEGG pathway lii00626
Organism: Listeria ivanovii subsp. ivanovii WSLC 3010 (Prokaryotes > Bacteria > Bacilli > Listeria)
The steps and any description are KEGG's general ones. This genome's genes are matched to them by orthology.
Class: Metabolism > Xenobiotics biodegradation and metabolism

Reactions:
* 1-Hydroxymethylnaphthalene => 1-Naphthaldehyde. 1-Hydroxymethylnaphthalene + NAD+ <=> 1-Naphthaldehyde + NADH + H+ (R06917, EC 1.1.1.1). Catalysed by acetaldehyde dehydrogenase / alcohol dehydrogenase: JL52_08375.
* (2-Naphthyl)methanol => 2-Naphthaldehyde. (2-Naphthyl)methanol + NAD+ <=> 2-Naphthaldehyde + NADH + H+ (R06927, EC 1.1.1.1). Catalysed by acetaldehyde dehydrogenase / alcohol dehydrogenase: JL52_08375.
